D-Alanine metabolism in Helicobacter bizzozeronii (strain CIII-1)
Subsystem of Path2Models BMID000000141077, a genome-scale metabolic model of Helicobacter bizzozeronii (strain CIII-1). It holds 2 reactions and 2 genes.
The model assigns no subsystems; reactions are grouped by the KEGG pathway of their KEGG reaction, so a group may be only a fragment of its pathway. Arrows are two-way because the pipeline did not curate directions.

reaction | equation | compartment | EC | gene rule | PMID
MNXR614_i: D-alanine:D-alanine ligase (ADP-forming) | H(+) + D-alanyl-D-alanine + ADP + phosphate ⇌ 2 D-alanine zwitterion + ATP | intracellular | 6.3.2.4 | HBZC1_03410 | -
MNXR626_i: alanine racemase | D-alanine zwitterion ⇌ L-alanine zwitterion | intracellular | 5.1.1.1 | HBZC1_01990 | -